One subsystem of iKS1119 (Aruldoss-Immanuel/Community_model), a genome-scale metabolic model of Bacteroides thetaiotaomicron VPI-5482: 3 reactions and 5 genes.
The model file names no subsystems; reactions are grouped by the subsystem or pathway that their identifiers have in BiGG, VMH, KEGG or MetaCyc, so a group may be only a fragment of its pathway.

reaction | equation | compartment | EC | gene rule | PMID
glycerate kinase | ATP + (R)-Glycerate => 3-Phospho-D-glycerate + ADP + H+ | cytosol | 2.7.1.31 | BT_1437 | -
Glycolate dehydrogenase (NAD) | Glyoxylate + H+ + NADH => Glycolate + NAD+ | cytosol | 1.1.1.26, 1.1.1.29, 1.1.1.79 | BT_1207 | - Closed in the default model.
Glycolate dehydrogenase (NADP) | Glyoxylate + H+ + NADPH => Glycolate + NADP+ | cytosol | 1.1.1.79 | BT_2945 or BT_0535 or BT_0409 | - Closed in the default model.

Genes: BT_1437, BT_1207, BT_2945, BT_0535, BT_0409

Subsystem: Glyoxylate Metabolism